L-valine degradation II in an organism or community that the file does not name
Subsystem of Mada106 (Talon-Jost/SynCom), a genome-scale metabolic model of an organism or community that the file does not name. It holds 21 reactions and 6 genes.

1. Ethanol:NAD+ oxidoreductase (rxn00543_c0), EC 1.1.1.1
   NAD + Ethanol <=> H+ + NADH + Acetaldehyde  (cytosol)
   Genes: gnl_DSMZ_unitig_0_quiver_consensus_2879521_2878382
   KEGG R00754; MetaNetX MNXR95725

2. Glycerol:NAD+ oxidoreductase (rxn00763_c0), EC 1.1.1.21, 1.1.1.139
   NAD + Glycerol <=> H+ + NADH + D-Glyceraldehyde  (cytosol)
   Genes: gnl_DSMZ_unitig_0_quiver_consensus_2879521_2878382 or gnl_DSMZ_unitig_0_quiver_consensus_3015558_3014731 or gnl_DSMZ_unitig_0_quiver_consensus_3145534_3146394
   KEGG R01036; MetaNetX MNXR95709

3. L-Leucine:2-oxoglutarate aminotransferase (rxn00806_c0), EC 2.6.1.42
   2-Oxoglutarate + L-Leucine <=> L-Glutamate + 4MOP  (cytosol)
   Genes: gnl_DSMZ_unitig_0_quiver_consensus_936208_937305
   KEGG R01090; MetaNetX MNXR96229

4. L-Valine:2-oxoglutarate aminotransferase (rxn00903_c0), EC 2.6.1.42
   2-Oxoglutarate + L-Valine <=> L-Glutamate + 3-Methyl-2-oxobutanoate  (cytosol)
   Genes: gnl_DSMZ_unitig_0_quiver_consensus_936208_937305
   KEGG R01214; MetaNetX MNXR96230

5. L-Isoleucine:2-oxoglutarate aminotransferase (rxn01575_c0), EC 2.6.1.42
   2-Oxoglutarate + L-Isoleucine <=> L-Glutamate + 3MOP  (cytosol)
   Genes: gnl_DSMZ_unitig_0_quiver_consensus_936208_937305
   KEGG R02199; MetaNetX MNXR96228

6. (3S)-3-Methyl-2-oxopentanoate carboxy-lyase (rxn02748_c0), EC 4.1.1.72
   H+ + 3MOP => CO2 + 2-Methylbutanal  (cytosol)
   KEGG R03894; MetaNetX MNXR94925

7. Retinol:NAD+ oxidoreductase (rxn01530_c0), EC 1.1.1.105
   NAD + Retinol <=> H+ + NADH + Retinal  (cytosol)
   Genes: gnl_DSMZ_unitig_0_quiver_consensus_251566_252099 or gnl_DSMZ_unitig_0_quiver_consensus_2879521_2878382
   KEGG R02124; MetaNetX MNXR103439

8. Propane-1,3-diol:NAD+ 1-oxidoreductase (rxn01710_c0), EC 1.1.1.202
   H+ + NADH + Propanal <=> NAD + Optal  (cytosol)
   Genes: gnl_DSMZ_unitig_0_quiver_consensus_2871294_2872535 or gnl_DSMZ_unitig_0_quiver_consensus_2879521_2878382
   KEGG R02377; MetaNetX MNXR95727

9. Phenylethylalcohol:NAD+ oxidoreductase (rxn01902_c0), EC 1.1.1.1
   NAD + 2-phenylethanol <=> H+ + NADH + alpha-Tolualdehyde  (cytosol)
   Genes: gnl_DSMZ_unitig_0_quiver_consensus_2879521_2878382
   KEGG R02611; MetaNetX MNXR95722

10. 4-Hydroxyphenylethanol:NAD+ oxidoreductase (rxn02996_c0), EC 1.1.1.1
   NAD + Tyrosol <=> H+ + NADH + 4-Hydroxyphenylacetaldehyde  (cytosol)
   Genes: gnl_DSMZ_unitig_0_quiver_consensus_2879521_2878382
   KEGG R04304; MetaNetX MNXR108795

11. rxn03282 (rxn03282_c0), EC 1.1.1.1
   NAD + 5beta-Cholestane-3alpha,7alpha,26-triol <=> H+ + NADH + 3alpha,7alpha-Dihydroxy-5beta-cholestan-26-al  (cytosol)
   Genes: gnl_DSMZ_unitig_0_quiver_consensus_2879521_2878382
   KEGG R04805; MetaNetX MNXR109129

12. 3,4-Dihydroxyphenylethyleneglycol:NAD+ oxidoreductase (rxn03333_c0), EC 1.1.1.1
   NAD + 3,4-Dihydroxyphenylethyleneglycol <=> H+ + NADH + 3,4-Dihydroxymandelaldehyde  (cytosol)
   Genes: gnl_DSMZ_unitig_0_quiver_consensus_2879521_2878382
   KEGG R04880; MetaNetX MNXR94833

13. 3-Methylbutanol:NAD(P) oxidoreductase (rxn03955_c0), EC 1.1.1.1
   NAD + Isoamyl alcohol <=> H+ + NADH + 3-Methylbutanal  (cytosol)
   Genes: gnl_DSMZ_unitig_0_quiver_consensus_2879521_2878382
   MetaNetX MNXR95720

14. 1-hydroxymethylnaphthalene:NAD+ oxidoreductase (rxn04726_c0), EC 1.1.1.1
   NAD + 1-Naphthalenemethanol <=> H+ + NADH + 1-Naphthaldehyde  (cytosol)
   Genes: gnl_DSMZ_unitig_0_quiver_consensus_2879521_2878382
   KEGG R06917; MetaNetX MNXR110642

15. (2-naphthyl)methanol:NAD+ oxidoreductase (rxn04736_c0), EC 1.1.1.1
   NAD + (2-Naphthyl)methanol <=> H+ + NADH + 2-Naphthaldehyde  (cytosol)
   Genes: gnl_DSMZ_unitig_0_quiver_consensus_2879521_2878382
   KEGG R06927; MetaNetX MNXR110652

16. Trichloroethanol:NAD+ oxidoreductase (rxn04908_c0), EC 1.1.1.1
   H+ + NADH + Chloral hydrate => H2O + NAD + Trichloroethanol  (cytosol)
   Genes: gnl_DSMZ_unitig_0_quiver_consensus_2879521_2878382
   KEGG R07105; MetaNetX MNXR110813

17. alcophosphamide:NAD+ oxidoreductase (rxn11809_c0), EC 1.1.1.1
   H+ + NADH + Aldophosphamide <=> NAD + Alcophosphamide  (cytosol)
   Genes: gnl_DSMZ_unitig_0_quiver_consensus_2879521_2878382
   KEGG R08281; MetaNetX MNXR111836

18. 2-phenyl-1,3-propanediol monocarbamate:NAD+ oxidoreductase (rxn11834_c0), EC 1.1.1.1
   NAD + 2-Phenyl-1,3-propanediol monocarbamate <=> H+ + NADH + 3-Carbamoyl-2-phenylpropionaldehyde  (cytosol)
   Genes: gnl_DSMZ_unitig_0_quiver_consensus_2879521_2878382
   KEGG R08306; MetaNetX MNXR111858

19. 4-hydroxy-5-phenyltetrahydro-1,3-oxazin-2-one:NAD+ oxidoreductase (rxn11838_c0), EC 1.1.1.1
   NAD + 4-Hydroxy-5-phenyltetrahydro-1,3-oxazin-2-one <=> H+ + NADH + 5-Phenyl-1,3-oxazinane-2,4-dione  (cytosol)
   Genes: gnl_DSMZ_unitig_0_quiver_consensus_2879521_2878382
   KEGG R08310; MetaNetX MNXR111862

20. trans-3-Chloro-2-propene-1-ol:NAD+ oxidoreductase (rxn14054_c0), EC 1.1.1.1
   NAD + trans-3-Chloro-2-propene-1-ol <=> H+ + NADH + 3-Chloroallyl aldehyde  (cytosol)
   Genes: gnl_DSMZ_unitig_0_quiver_consensus_2879521_2878382
   KEGG R05233; MetaNetX MNXR109409

21. cis-3-Chloro-2-propene-1-ol:NAD+ oxidoreductase (rxn14089_c0), EC 1.1.1.1
   NAD + cis-3-Chloro-2-propene-1-ol <=> H+ + NADH + cis-3-Chloroallyl aldehyde  (cytosol)
   Genes: gnl_DSMZ_unitig_0_quiver_consensus_2879521_2878382
   KEGG R05234; MetaNetX MNXR109410